272947.5 (emmamglass/PATHGENN): Aminoacyl-tRNA biosynthesis
Organism: Rickettsia prowazekii str. Madrid E
21 reactions and 23 genes.
The model file names no subsystems; reactions are grouped by the subsystem or pathway that their identifiers have in BiGG, VMH, KEGG or MetaCyc, so a group may be only a fragment of its pathway.
The model names genes by KEGG entries, such as rpr:RP384. These are probably homologs, not this organism's own genes.

1. L-Proline:tRNA(Pro) ligase (AMP-forming) (rxn06445_c), EC 6.1.1.15
   tRNA(Pro) + ATP + L-Proline <=> L-Prolyl-tRNA(Pro) + AMP + 2 H+ + PPi  (cytosol)
   Genes: rpr:RP384

2. L-Valine:tRNAVal ligase (AMP-forming) (rxn35534_c), EC 6.1.1.9
   tRNA(Val) + ATP + L-Valine <=> L-Valyl-tRNA(Val) + PPi + AMP + H+  (cytosol)
   Genes: rpr:RP687

3. Arginyl-tRNA synthetase (rxn30352_c), EC 6.1.1.19
   L-Arginine + tRNA(Arg) + ATP <=> L-Arginyl-tRNA + PPi + AMP + H+  (cytosol)
   Genes: rpr:RP065

4. L-Phenylalanine:tRNA(Ala) ligase (AMP-forming) (rxn30163_c), EC 6.1.1.20
   tRNA(Phe) + ATP + L-Phenylalanine <=> L-Phenylalanyl-tRNA(Phe) + PPi + AMP + H+  (cytosol)
   Genes: rpr:RP417 or rpr:RP418

5. L-Serine:tRNA(Ser) ligase (AMP-forming) (rxn06446_c), EC 6.1.1.11
   tRNA(Ser) + ATP + L-Serine <=> L-Seryl-tRNA(Ser) + PPi + AMP + 2 H+  (cytosol)
   Genes: rpr:RP783

6. L-Leucine:tRNA(Leu) ligase (AMP-forming) (rxn30168_c), EC 6.1.1.4
   tRNA(Leu) + ATP + L-Leucine <=> L-Leucyl-tRNA + PPi + AMP + H+  (cytosol)
   Genes: rpr:RP421

7. Histidyl-tRNA synthetase (rxn30394_c), EC 6.1.1.21
   L-Histidine + tRNA(His) + ATP <=> L-Histidyl-tRNA(His) + PPi + AMP + H+  (cytosol)
   Genes: rpo:MA1_01495

8. L-Tryptophan -tRNA(Trp) ligase (AMP-forming) (rxn30443_c), EC 6.1.1.2
   L-Tryptophan + tRNA(Trp) + ATP <=> L-Tryptophanyl-tRNA(Trp) + PPi + AMP + H+  (cytosol)
   Genes: rpr:RP468

9. L-Methionine:tRNAMet ligase (AMP-forming) (rxn30165_c), EC 6.1.1.10
   tRNA(Met) + ATP + L-Methionine <=> PPi + AMP + H+ + L-Methionyl-tRNA  (cytosol)
   Genes: rpr:RP683

10. L-Tyrosine:tRNA(Tyr) ligase (AMP-forming) (rxn30167_c), EC 6.1.1.1
   tRNA(Tyr) + ATP + L-Tyrosine <=> L-Tyrosyl-tRNA(Tyr) + PPi + AMP + H+  (cytosol)
   Genes: rpr:RP556

11. Isoleucyl-tRNA synthetase (rxn30401_c), EC 6.1.1.5
   tRNA(Ile) + ATP + L-Isoleucine <=> L-Isoleucyl-tRNA(Ile) + PPi + AMP + H+  (cytosol)
   Genes: rpr:RP617 or gxl:H845_2502

12. L-Lysine:tRNALys ligase (AMP-forming) (rxn30164_c), EC 6.1.1.6
   tRNA(Lys) + ATP + L-Lysine <=> L-Lysyl-tRNA + PPi + AMP  (cytosol)
   Genes: rpr:RP371

13. Glycine:tRNA(Gly) ligase (AMP-forming) (rxn35213_c), EC 6.1.1.14
   tRNA(Gly) + ATP + Glycine <=> Glycyl-tRNA(Gly) + PPi + AMP + H+  (cytosol)
   Genes: rpr:RP849 or rpr:RP850

14. Alanine---Trna Ligase (rxn34556_c), EC 6.1.1.7
   tRNA(Ala) + ATP + L-Alanine <=> L-Alanyl-tRNA + PPi + AMP + H+  (cytosol)
   Genes: rpr:RP856

15. Aspartyl-tRNA synthetase (rxn30161_c), EC 6.1.1.12, 6.1.1.23
   tRNA(Asp) + ATP + L-Aspartate <=> L-Aspartyl-tRNA(Asp) + PPi + AMP + H+  (cytosol)
   Genes: rpr:RP145

16. L-Cysteine:tRNA(Cys) ligase (AMP-forming) (rxn06435_c), EC 6.1.1.16
   tRNA(Cys) + ATP + L-Cysteine <=> L-Cysteinyl-tRNA(Cys) + PPi + AMP + H+  (cytosol)
   Genes: rpr:RP085

17. L-Threonine:tRNA(Thr) ligase (AMP-forming) (rxn30166_c), EC 6.1.1.3
   tRNA(Thr) + ATP + L-Threonine <=> L-Threonyl-tRNA(Thr) + PPi + AMP + 2 H+  (cytosol)
   Genes: rpr:RP221

18. Asparaginyl-Trna Synthetase, Miotchondrial (rxn30354_c), EC 6.1.1.22
   L-Asparagine + tRNA(Asn) + ATP <=> PPi + AMP + H+ + Asn-tRNA(Asn)  (cytosol)

19. Asp-tRNA(Asn):L-glutamine amido-ligase (ADP-forming) (rxn11595_c), EC 6.3.5.6
   Asn-tRNA(Asn) + ADP + Phosphate + L-Glutamate + 2 H+ <=> Asp-tRNA(Asn) + H2O + ATP + L-Glutamine  (cytosol)
   Genes: rpr:RP151 or rpr:RP152 or rpr:RP153

20. Glu-Trna(Gln):L-Glutamine Amido-Ligase(Adp-Forming) (rxn10534_c), EC 6.3.5.7
   Glu-tRNA(Gln) + H2O + ATP + L-Glutamine <=> Gln-tRNA(Gln) + ADP + Phosphate + L-Glutamate + H+  (cytosol)
   Genes: rpr:RP151 or rpr:RP152 or rpr:RP153

21. L-Glutamate:tRNA(Gln) ligase (AMP-forming) (rxn06436_c), EC 6.1.1.24
   tRNA(Gln) + ATP + L-Glutamate <=> Glu-tRNA(Gln) + PPi + AMP  (cytosol)

Genes: rpr:RP384, rpr:RP687, rpr:RP065, rpr:RP417, rpr:RP418, rpr:RP783, rpr:RP421, rpo:MA1_01495, rpr:RP468, rpr:RP151, rpr:RP152, rpr:RP153, rpr:RP683, rpr:RP556, rpr:RP617, gxl:H845_2502, rpr:RP371, rpr:RP849, rpr:RP850, rpr:RP856, rpr:RP145, rpr:RP085, rpr:RP221